Alanine and Aspartate Metabolism in Escherichia coli str. K-12 substr. MG1655
Subsystem of EC_iCH360 (marco-corrao/iCH360), a genome-scale metabolic model of Escherichia coli str. K-12 substr. MG1655. It holds 6 reactions and 12 genes.
The model file names no subsystems; reactions are grouped by the subsystem or pathway that their identifiers have in BiGG, VMH, KEGG or MetaCyc, so a group may be only a fragment of its pathway.

1. L-alanine transaminase (ALATA_L_fw), EC 2.6.1.2
   2-Oxoglutarate [cytosol] + L-Alanine [cytosol] + 0.000717336 enzyme pool pseudometabolite [extracellular space] => L-Glutamate [cytosol] + Pyruvate [cytosol]
   Genes: alaC [b2379] or alaA [b2290] or argD [b3359] or aspC [b0928] or astC [b1748] or gabT [b2662] or patA [b3073] or puuE [b1302] or serC [b0907] or tyrB [b4054]

2. L-alanine transaminase (ALATA_L_bw), EC 2.6.1.2
   L-Glutamate [cytosol] + Pyruvate [cytosol] + 0.00192367 enzyme pool pseudometabolite [extracellular space] => 2-Oxoglutarate [cytosol] + L-Alanine [cytosol]
   Genes: alaC [b2379] or alaA [b2290] or argD [b3359] or aspC [b0928] or astC [b1748] or gabT [b2662] or patA [b3073] or puuE [b1302] or serC [b0907] or tyrB [b4054]

3. Aspartate transaminase (ASPTA_fw), EC 2.6.1.1
   2-Oxoglutarate [cytosol] + L-Aspartate [cytosol] + 0.00641395 enzyme pool pseudometabolite [extracellular space] => L-Glutamate [cytosol] + Oxaloacetate [cytosol]
   Genes: aspC [b0928] or tyrB [b4054]

4. Aspartate transaminase (ASPTA_bw), EC 2.6.1.1
   L-Glutamate [cytosol] + Oxaloacetate [cytosol] + 0.00144074 enzyme pool pseudometabolite [extracellular space] => 2-Oxoglutarate [cytosol] + L-Aspartate [cytosol]
   Genes: aspC [b0928] or tyrB [b4054]

5. Asparagine synthetase (ASNS2_fw), EC 6.3.1.1, 6.3.5.4
   L-Aspartate [cytosol] + ATP [cytosol] + Ammonium [cytosol] + 0.00366886 enzyme pool pseudometabolite [extracellular space] => AMP [cytosol] + L-Asparagine [cytosol] + H+ [cytosol] + Diphosphate [cytosol]
   Genes: asnB [b0674] or asnA [b3744]

6. Asparagine synthase (glutamine-hydrolysing) (ASNS1_fw), EC 6.3.5.4
   L-Aspartate [cytosol] + ATP [cytosol] + L-Glutamine [cytosol] + H2O [cytosol] + 0.00887326 enzyme pool pseudometabolite [extracellular space] => AMP [cytosol] + L-Asparagine [cytosol] + L-Glutamate [cytosol] + H+ [cytosol] + Diphosphate [cytosol]
   Genes: asnB [b0674]